One subsystem of 28449.59 (emmamglass/Bacterial_Pathogens_GENRE_Database), a genome-scale metabolic model of Neisseria subflava: 7 reactions and 11 genes.
The model file names no subsystems; reactions are grouped by the subsystem or pathway that their identifiers have in BiGG, VMH, KEGG or MetaCyc, so a group may be only a fragment of its pathway.
Gene identifiers with a prefix, such as nfv:FAH67_08100, appear to be sequence matches in KEGG and can belong to other species.

1. Acetaldehyde Dehydrogenase (Acetylating), EC 1.2.1.10
   Acetaldehyde + NAD + CoA ⇌ NADH + Acetyl-CoA + H+  (cytosol)
   Genes: nfv:FAH67_08100

2. Caffeoyl-CoA O-methyltransferase, EC 2.1.1.104
   Caffeoyl-CoA + S-Adenosyl-L-methionine ⇌ Feruloyl-CoA + S-Adenosyl-homocysteine + H+  (cytosol)
   Genes: npu:Npun_R3683

3. D-phenylalanine:(acceptor) oxidoreductase (deaminating), EC 1.4.99.1
   D-Phenylalanine + H2O + A ⇌ NH3 + Phenylpyruvate + AH2  (cytosol)
   Genes: nmp:NMBB_0182

4. Phenylalanine Transaminase, EC 2.6.1.1, 2.6.1.5, 2.6.1.57
   Phenylpyruvate + L-Glutamate ⇌ L-Phenylalanine + 2-Oxoglutarate  (cytosol)
   Genes: pmut:DPM13_18890 or nsf:FAH66_06555 or nsf:FAH66_00670 or nma:NMA0719

5. 2-phenylacetamide amidohydrolase, EC 3.5.1.4
   2-Phenylacetamide + H2O + H+ ⇌ PACT + NH3  (cytosol)
   Genes: lagg:B0E33_10030 or vei:Veis_0353

6. Phenylacetate-Coa Ligase, EC 6.2.1.30
   ATP + CoA + PACT → Phenylacetyl-CoA + PPi + AMP + 2 H+  (cytosol)
   Genes: dwd:DSCW_47150

7. 2,3-Dehydroadipyl-Coa Hydratase, EC 4.2.1.17
   (3S)-3-Hydroxyadipyl-CoA ⇌ 5-Carboxy-2-pentenoyl-CoA + H2O  (cytosol)
   Genes: dex:HWD60_13890

Genes: pmut:DPM13_18890, nsf:FAH66_06555, nsf:FAH66_00670, nma:NMA0719, nfv:FAH67_08100, npu:Npun_R3683, nmp:NMBB_0182, lagg:B0E33_10030, vei:Veis_0353, dwd:DSCW_47150, dex:HWD60_13890

Subsystem: Phenylalanine metabolism